Lactobacillus reuteri strain 484_32 (Tjmoutinho/Lactobacillus): Fructose and mannose metabolism
Organism: Limosilactobacillus reuteri
7 reactions and 7 genes.
The model file names no subsystems; reactions are grouped by the subsystem or pathway that their identifiers have in BiGG, VMH, KEGG or MetaCyc, so a group may be only a fragment of its pathway.

1. D-Glucitol:NAD+ 2-oxidoreductase, EC 1.1.1.124, 1.1.1.138, 1.1.1.14
   NAD + Sorbitol <=> NADH + H+ + D-Fructose  (cytosol)
   Genes: 1598_._176_._peg_._2828

2. ATP:D-fructose 1-phosphotransferase, EC 2.7.1.3
   ATP + D-Fructose <=> ADP + H+ + D-fructose-1-phosphate  (cytosol)
   Genes: 1598_._176_._peg_._1281

3. ATP:D-fructose-1-phosphate 6-phosphotransferase, EC 2.7.1.56
   ATP + D-fructose-1-phosphate <=> ADP + H+ + D-fructose-1,6-bisphosphate  (cytosol)
   Genes: 1598_._176_._peg_._906

4. D-Fructose 1-phosphate D-glyceraldehyde-3-phosphate-lyase, EC 4.1.2.13
   D-fructose-1-phosphate <=> Glycerone-phosphate + D-Glyceraldehyde  (cytosol)
   Genes: 1598_._176_._peg_._72

5. L-Rhamnulose-1-phosphate lactaldehyde-lyase, EC 4.1.2.19
   L-Rhamnulose 1-phosphate <=> Glycerone-phosphate + L-Lactaldehyde  (cytosol)
   Genes: 1598_._176_._peg_._876

6. ATP:D-glyceraldehyde 3-phosphotransferase, EC 2.7.1.28
   ATP + D-Glyceraldehyde <=> ADP + H+ + Glyceraldehyde3-phosphate  (cytosol)
   Genes: 1598_._176_._peg_._141

7. D-Mannose 6-phosphate 1,6-phosphomutase, EC 5.4.2.8
   D-mannose-6-phosphate <=> D-Mannose1-phosphate  (cytosol)
   Genes: 1598_._176_._peg_._833

Genes: 1598_._176_._peg_._141, 1598_._176_._peg_._906, 1598_._176_._peg_._1281, 1598_._176_._peg_._72, 1598_._176_._peg_._2828, 1598_._176_._peg_._876, 1598_._176_._peg_._833